One subsystem of AGORA2 Salmonella enterica subsp enterica serovar Typhimurium str STm9, a genome-scale metabolic model of Salmonella enterica subsp enterica serovar Typhimurium str STm9, version 2.01: 36 reactions and 42 genes.

- 2 isobutyryl-CoA(4-) + O2 => 2 2-Methylprop-2-enoyl-CoA + 2 H2O in the cytosol. acyl-CoA dehydrogenase (Isobutiryl-CoA) (EC 1.3.8.1), encoded by B577_RS43045.
- FAD + isobutyryl-CoA(4-) <=> 2-Methylprop-2-enoyl-CoA + FADH2 in the cytosol. 2-Methylpropanoyl-coa[c]:(acceptor) 2,3-oxidoreductase (EC 1.3.8.1, 1.3.8.7, 1.3.99.12), encoded by B577_RS29185.
- L-leucine <=> (3R)-beta-Leucine in the cytosol. (2S)-alpha-Leucine 2,3-aminomutase, encoded by WP_000367601.1 or B577_RS38290.
- (R)-2,3-Dihydroxy-3-methylbutanoate => 3-methyl-2-oxobutanoate + H2O in the cytosol. dihydroxy-acid dehydratase (2,3-dihydroxy-3-methylbutanoate) (EC 4.2.1.9), encoded by 1218149.3.3393.peg or 1218149.3.3790.peg.
- 3-Carboxy-3-hydroxy-4-methylpentanoate + CoA + H+ <=> 3-methyl-2-oxobutanoate + Acetyl-CoA + H2O in the cytosol. 3-methyl-2-oxobutanoate synthase (EC 2.3.3.13, 4.1.3.12), encoded by 1218149.3.62.peg.
- 2-Oxoglutarate + L-valine <=> 3-methyl-2-oxobutanoate + L-glutamate in the cytosol. Valine Transaminase (EC 2.6.1.42, 2.6.1.6), encoded by 1218149.3.3789_18.peg.
- Pyruvate + L-valine <=> 3-methyl-2-oxobutanoate + L-alanine in the cytosol. Valine-pyruvate aminotransferase, reversible (EC 2.6.1.66), encoded by 1218149.3.3541.peg.
- 2-Oxoglutarate + L-isoleucine <=> 3-methyl-2-oxopentanoate + L-glutamate in the cytosol. Isoleucine Transaminase (EC 2.6.1.42), encoded by 1218149.3.3789_18.peg.
- 3-methyl-2-oxopentanoate + CoA + NAD+ => 2-methylbutanoyl-CoA(4-) + CO2 + NADH in the cytosol. 2-oxoisovalerate dehydrogenase (acylating; 3-methyl-2-oxopentanoate) (EC 1.2.1.25), no gene assigned.
- 2-methylbutanoyl-CoA(4-) + FAD <=> 2-methylcrotonoyl-CoA(4-) + FADH2 in the cytosol. (S)-2-methylbutanoyl-coa[c]:acceptor 2,3-oxidoreductase (EC 1.3.8.1, 1.3.8.7, 1.3.99.12), encoded by B577_RS29185.
- 2 2-methylbutanoyl-CoA(4-) + O2 => 2 2-methylcrotonoyl-CoA(4-) + 2 H2O in the cytosol. (S)-2-methylbutanoyl-CoA:oxygen 2,3-oxidoreductase (EC 1.3.8.1), encoded by B577_RS43045.
- 2-Oxoglutarate + L-leucine <=> 4-methyl-2-oxopentanoate + L-glutamate in the cytosol. Leucine Transaminase (EC 2.6.1.42, 2.6.1.6, 2.6.1.67), encoded by 1218149.3.3789_18.peg.
- 4-methyl-2-oxopentanoate + CoA + NAD+ <=> CO2 + Isovaleryl-CoA + NADH in the cytosol. 2-oxoisovalerate dehydrogenase (acylating; 4-methyl-2-oxopentaoate) (EC 1.2.1.25), no gene assigned.
- 3-hydroxy-2-methylpropanoate + NAD+ => 2-methyl-3-oxopropanoate + H+ + NADH in the cytosol. 3 hydroxyisobutyrate dehydrogenase (EC 1.1.1.31), encoded by WP_000206958.1 or (B577_RS37900 or B577_RS42925) or WP_000206958.1.
- 2-methyl-3-oxopropanoate + CoA + NAD+ => CO2 + NADH + Propanoyl-CoA in the cytosol. methylmalonate-semialdehyde dehydrogenase (EC 1.2.1.27), encoded by B577_RS32885.
- D-erythro-3-Methylmalate + NAD+ => 2-Oxobutanoate + CO2 + NADH in the cytosol. (2R,3S)-3-methylmalate:NAD+ oxidoreductase, encoded by 1218149.3.61.peg.
- 2-Oxobutanoate + Hydroxy ethyl Thiamin diphosphate <=> (S)-2-Aceto-2-hydroxybutanoate + Thiamine diphosphate in the cytosol. (S)-2-Aceto-2-hydroxybutanoate pyruvate-lyase (carboxylating) (EC 2.2.1.6), encoded by 1218149.3.3682_7.peg or 1218149.3.3683_6.peg or 1218149.3.3787_6.peg or 1218149.3.3788_7.peg or 1218149.3.65_6.peg or 1218149.3.66_7.peg.
- (S)-2-Aceto-2-hydroxybutanoate <=> (R)-3-Hydroxy-3-methyl-2-oxopentanoate in the cytosol. (S)-2-Aceto-2-hydroxybutanoate isomerase (EC 1.1.1.86, 5.4.99.3), encoded by (B577_RS42580 or WP_000024948.1) or (WP_000024948.1 or B577_RS42580).
- (R)-2,3-Dihydroxy-3-methylpentanoate + NADP+ <=> (R)-3-Hydroxy-3-methyl-2-oxopentanoate + H+ + NADPH in the cytosol. (R)-2,3-Dihydroxy-3-methylpentanoate:NADP+ oxidoreductase (EC 1.1.1.86), encoded by (B577_RS42580 or WP_000024948.1) or (B577_RS42580 or WP_000024948.1).
- (S)-2-Aceto-2-hydroxybutanoate + H+ + NADPH <=> (R)-2,3-Dihydroxy-3-methylpentanoate + NADP+ in the cytosol. ketol-acid reductoisomerase (2-Acetolactate) (EC 1.1.1.86), encoded by 1218149.3.3795.peg.
- (R)-2,3-Dihydroxy-3-methylpentanoate => 3-methyl-2-oxopentanoate + H2O in the cytosol. Dihydroxy-acid dehydratase (2,3-dihydroxy-3-methylpentanoate) (EC 4.2.1.9), encoded by 1218149.3.3393.peg or 1218149.3.3790.peg.
- H+ + Pyruvate + Thiamine diphosphate => CO2 + Hydroxy ethyl Thiamin diphosphate in the cytosol. pyruvatethiamin diphosphate acetaldehydetransferase (EC 2.2.1.6), encoded by B577_RS37805 or ((B577_RS43545 or WP_001563086.1 or B577_RS42545 or B577_RS46550) and (B577_RS42540 or B577_RS46545 or B577_RS43540)) or B577_RS43725 or WP_000168439.1 or B577_RS37805.
- (S)-2-Acetolactate + Thiamine diphosphate <=> Hydroxy ethyl Thiamin diphosphate + Pyruvate in the cytosol. 2-Acetolactate pyruvate-lyase (carboxylating) (EC 2.2.1.6), encoded by 1218149.3.3682_7.peg or 1218149.3.3683_6.peg or 1218149.3.3787_6.peg or 1218149.3.3788_7.peg or 1218149.3.65_6.peg or 1218149.3.66_7.peg.
- H+ + 2 Pyruvate => (S)-2-Acetolactate + CO2 in the cytosol. acetolactate synthase (EC 2.2.1.6), encoded by WP_000168439.1.
- (S)-2-Acetolactate <=> 2-Oxo-3-hydroxyisovalerate in the cytosol. (S)-2-Acetolactate isomerase (EC 5.4.99.3, 1.1.1.86), encoded by 1218149.3.3795.peg.
- (R)-2,3-Dihydroxy-3-methylbutanoate + NADP+ <=> 2-Oxo-3-hydroxyisovalerate + H+ + NADPH in the cytosol. ketol-acid reductoisomerase (2,3-dihydroxy-3-methylbutanoate) (EC 1.1.1.86), encoded by 1218149.3.3795.peg.
- (R)-2,3-Dihydroxy-3-methylbutanoate + NADP+ <=> (S)-2-Acetolactate + H+ + NADPH in the cytosol. ketol-acid reductoisomerase (2,3-dihydroxy-3-methylbutanoate) (EC 1.1.1.86), encoded by 1218149.3.3795.peg.
- S-Acetyldihydrolipoamide + Thiamine diphosphate => Hydroxy ethyl Thiamin diphosphate + lipoamide in the cytosol. Lipoamide synthase (EC 1.2.4.1), encoded by B577_RS43725.
- 3-Carboxy-2-hydroxy-4-methylpentanoate + NAD+ <=> 3-Carboxy-4-methyl-2-oxopentanoate + H+ + NADH in the cytosol. 3-isopropylmalate dehydrogenase (EC 1.1.1.85), encoded by 1218149.3.61.peg.
- 3-Carboxy-4-methyl-2-oxopentanoate + H+ => 4-methyl-2-oxopentanoate + CO2 in the cytosol. 2-Oxo-4-methyl-3-carboxypentanoate decarboxylation (EC 1.1.1.85), no gene assigned.
- 3-Carboxy-2-hydroxy-4-methylpentanoate <=> 2-Isopropylmaleate + H2O in the cytosol. 3-isopropylmalate dehydratase (EC 4.2.1.33), encoded by 1218149.3.294_15.peg or 1218149.3.295_16.peg or 1218149.3.59_16.peg or 1218149.3.60_15.peg.
- 2-Isopropylmaleate + H2O <=> 3-Carboxy-3-hydroxy-4-methylpentanoate in the cytosol. 2-isopropylmalate hydratase (EC 4.2.1.33), encoded by 1218149.3.294_15.peg or 1218149.3.295_16.peg or 1218149.3.59_16.peg or 1218149.3.60_15.peg.
- 2-methylacetoacetyl-CoA(4-) + CoA => Acetyl-CoA + Propanoyl-CoA in the cytosol. 2-Methylacetyl-CoA thiolase (EC 2.3.1.16), encoded by B577_RS42920 or WP_000438778.1 or WP_001248125.1 or B577_RS37895.
- L-erythro-3-Methylmalyl-CoA <=> H2O + H+ + Mesaconyl-CoA in the cytosol. (2R,3S)-2-methylmalyl-CoA hydro-lyase (2-methylfumaryl-CoA-forming), encoded by B577_RS42925 or B577_RS37900.
- CoA + NAD+ + Propanal => H+ + NADH + Propanoyl-CoA in the cytosol. methylmalonate-semialdehyde dehydrogenase (propanol) (EC 1.2.1.27), encoded by B577_RS48435.
- CoA + 3-oxopropanoate + NAD+ => Acetyl-CoA + CO2 + NADH in the cytosol. methylmalonate-semialdehyde dehydrogenase (malonic semialdehyde) (EC 1.2.1.27), encoded by B577_RS32885.

Subsystem: Valine, leucine, and isoleucine metabolism